ecModel_batch (SysBioChalmers/EnzymeConstrained_humanModels): Starch and sucrose metabolism
Organism: Homo sapiens
50 reactions and 17 genes.

reaction | equation | compartment | EC | gene rule | PMID
HMR_4122No1: (No1) | H2O [cytosol] + 2 NAD+ [cytosol] + UDP-glucose [cytosol] + 0.00012626 prot_O60701 [extracellular] -> 3 H+ [cytosol] + 2 NADH [cytosol] + UDP-glucuronate [cytosol] | several | - | UGDH | -
HMR_4837No1: (No1) | H2O + trehalose + 2.3624e-05 prot_Q32M88 -> 2 glucose | extracellular | - | PGGHG | -
arm_HMR_9727: (arm) | UDP-glucose -> pmet_HMR_9727 | cytosol | - | GYS1 or PPP1R3B | -
HMR_9727No1: (No1) | 1.0163e-06 prot_P13807 [extracellular] + pmet_HMR_9727 [cytosol] -> H+ [cytosol] + UDP [cytosol] + glycogen [cytosol] | several | - | GYS1 | -
HMR_9727No2: (No2) | pmet_HMR_9727 [cytosol] + 1.0163e-06 prot_Q86XI6 [extracellular] -> H+ [cytosol] + UDP [cytosol] + glycogen [cytosol] | several | - | PPP1R3B | -
HMR_8568No1: (No1) | H2O [cytosol] + maltodecaose [cytosol] + 6.2704e-07 prot_P19961 [extracellular] -> fructose [cytosol] + maltononaose [cytosol] | several | - | AMY2B | -
HMR_8570No1: (No1) | 2 H2O [cytosol] + maltononaose [cytosol] + 6.2704e-07 prot_P19961 [extracellular] -> 2 fructose [cytosol] + maltoheptaose [cytosol] | several | - | AMY2B | -
HMR_8572No1: (No1) | H2O [cytosol] + maltoheptaose [cytosol] + 2.6455e-06 prot_P19961 [extracellular] -> fructose [cytosol] + maltohexaose [cytosol] | several | - | AMY2B | -
HMR_8574No1: (No1) | H2O [cytosol] + maltohexaose [cytosol] + 6.2704e-07 prot_P19961 [extracellular] -> fructose [cytosol] + maltopentaose [cytosol] | several | - | AMY2B | -
HMR_8576No1: (No1) | H2O [cytosol] + maltopentaose [cytosol] + 2.9332e-06 prot_P19961 [extracellular] -> fructose [cytosol] + maltotetraose [cytosol] | several | - | AMY2B | -
HMR_8578No1: (No1) | H2O [cytosol] + maltotetraose [cytosol] + 6.2704e-07 prot_P19961 [extracellular] -> fructose [cytosol] + maltotriose [cytosol] | several | - | AMY2B | -
HMR_8591No1: (No1) | H2O [cytosol] + maltotriose [cytosol] + 1.0443e-05 prot_Q8TET4 [extracellular] -> glucose [cytosol] + maltose [cytosol] | several | - | GANC | -
HMR_8582No1: (No1) | H2O [cytosol] + maltose [cytosol] + 6.2704e-07 prot_P19961 [extracellular] -> 2 fructose [cytosol] | several | - | AMY2B | -
HMR_8587No1: (No1) | H2O [cytosol] + maltose [cytosol] + 1.2626e-05 prot_Q8TET4 [extracellular] -> 2 glucose [cytosol] | several | - | GANC | -
HMR_8580No1: (No1) | H2O [cytosol] + maltotriose [cytosol] + 0.00017361 prot_P19961 [extracellular] -> fructose [cytosol] + maltose [cytosol] | several | - | AMY2B | -
HMR_8569No1: (No1) | H2O + maltodecaose + 6.2704e-07 prot_P19961 -> glucose + maltononaose | extracellular | - | AMY2B | -
HMR_8571No1: (No1) | 2 H2O + maltononaose + 6.2704e-07 prot_P19961 -> 2 glucose + maltoheptaose | extracellular | - | AMY2B | -
HMR_8573No1: (No1) | H2O + maltoheptaose + 2.6455e-06 prot_P19961 -> glucose + maltohexaose | extracellular | - | AMY2B | -
HMR_8575No1: (No1) | H2O + maltohexaose + 6.2704e-07 prot_P19961 -> glucose + maltopentaose | extracellular | - | AMY2B | -
HMR_8577No1: (No1) | H2O + maltopentaose + 2.9332e-06 prot_P19961 -> glucose + maltotetraose | extracellular | - | AMY2B | -
HMR_8579No1: (No1) | H2O + maltotetraose + 6.2704e-07 prot_P19961 -> glucose + maltotriose | extracellular | - | AMY2B | -
HMR_8581No1: (No1) | H2O + maltotriose + 0.00017361 prot_P19961 -> glucose + maltose | extracellular | - | AMY2B | -
arm_HMR_3989: (arm) | H2O + maltose -> pmet_HMR_3989 | extracellular | - | CAPN3 or GAA or GANC | -
HMR_3989No1: (No1) | pmet_HMR_3989 + 7.6313e-07 prot_P20807 -> 2 glucose | extracellular | - | CAPN3 | -
HMR_3989No2: (No2) | pmet_HMR_3989 + 1.2626e-05 prot_P10253 -> 2 glucose | extracellular | - | GAA | -
HMR_3989No3: (No3) | pmet_HMR_3989 + 1.2626e-05 prot_Q8TET4 -> 2 glucose | extracellular | - | GANC | -
HMR_8592No1: (No1) | H2O [lysosome] + maltotriose [lysosome] + 1.0443e-05 prot_P10253 [extracellular] -> glucose [lysosome] + maltose [lysosome] | several | - | GAA | -
HMR_8589No1: (No1) | H2O [lysosome] + maltose [lysosome] + 1.2626e-05 prot_P10253 [extracellular] -> 2 glucose [lysosome] | several | - | GAA | -
arm_AMY2e: Alpha-Amylase, Extracellular (Glygn2 -> Glygn4) (arm) | 8 H2O + glycogenin G4G7 -> pmet_AMY2e | extracellular | - | SLC3A2 or AMY2B | -
AMY2eNo1: Alpha-Amylase, Extracellular (Glygn2 -> Glygn4) (No1) | pmet_AMY2e + 6.2704e-07 prot_P08195 -> 8 glucose + Glycogen, Structure 4 (Glycogenin-1,6-{2[1,4-Glc], [1,4-Glc]}) | extracellular | - | SLC3A2 | -
AMY2eNo2: Alpha-Amylase, Extracellular (Glygn2 -> Glygn4) (No2) | 6.2704e-07 prot_P19961 + pmet_AMY2e -> 8 glucose + Glycogen, Structure 4 (Glycogenin-1,6-{2[1,4-Glc], [1,4-Glc]}) | extracellular | - | AMY2B | -
TREHNo1: Alpha, Alpha-Trehalase (No1) | H2O [cytosol] + trehalose [cytosol] + 2.3624e-05 prot_Q32M88 [extracellular] -> 2 glucose [cytosol] | several | - | PGGHG | -
r0093No1: UDPglucose Pyrophosphohydrolase (No1) | H2O + UDP-glucose + 9.8503e-07 prot_P22413 -> 2 H+ + UMP + glucose-1-phosphate | extracellular | - | ENPP1 | -
HMR_5395No1: (No1) | glycogenin [cytosol] + 8 UDP-glucose [cytosol] + 0.12143 prot_P46976 [extracellular] -> glycogenin G8 [cytosol] + 8 H+ [cytosol] + 8 UDP [cytosol] | several | - | GYG1 | -
arm_HMR_5396: (arm) | glycogenin G8 + 3 UDP-glucose -> pmet_HMR_5396 | cytosol | - | GYS1 or GYG1 | -
HMR_5396No1: (No1) | pmet_HMR_5396 [cytosol] + 1.0163e-06 prot_P13807 [extracellular] -> glycogenin G11 [cytosol] + 3 H+ [cytosol] + 3 UDP [cytosol] | several | - | GYS1 | -
HMR_5397No1: (No1) | glycogenin G11 [cytosol] + 2.7778e-07 prot_Q04446 [extracellular] -> glycogenin G4G7 [cytosol] | several | - | GBE1 | -
arm_HMR_5398: (arm) | glycogenin G4G7 + 3 Pi -> pmet_HMR_5398 | cytosol | - | PYGM or PYGL or PYGB | -
HMR_5398No1: (No1) | pmet_HMR_5398 [cytosol] + 0.27778 prot_P11217 [extracellular] -> 3 glucose-1-phosphate [cytosol] + glycogenin G4G4 [cytosol] | several | - | PYGM | -
HMR_8585No1: (No1) | 1,3-bisphospho-D-glycerate [cytosol] + glucose-1-phosphate [cytosol] + 2.3501e-07 prot_Q6PCE3 [extracellular] -> 3-phospho-D-glycerate [cytosol] + glucose-1,6-bisphosphate [cytosol] | several | - | PGM2L1 | -
HMR_5399No1: (No1) | glycogenin G4G4 [cytosol] + 1.0808e-07 prot_P35573 [extracellular] -> glycogenin G7G1 [cytosol] | several | - | AGL | -
HMR_5400No1: (No1) | glycogenin G7G1 [cytosol] + H2O [cytosol] + 1.0808e-07 prot_P35573 [extracellular] -> glucose [cytosol] + glycogenin G7 [cytosol] | several | - | AGL | -
arm_HMR_5401: (arm) | glycogenin G7 + 7 Pi -> pmet_HMR_5401 | cytosol | - | PYGM or PYGL or PYGB | -
HMR_5401No1: (No1) | 0.27778 prot_P11217 [extracellular] + pmet_HMR_5401 [cytosol] -> 7 glucose-1-phosphate [cytosol] + glycogenin [cytosol] | several | - | PYGM | -
HMR_5401No2: (No2) | 0.27778 prot_P06737 [extracellular] + pmet_HMR_5401 [cytosol] -> 7 glucose-1-phosphate [cytosol] + glycogenin [cytosol] | several | - | PYGL | -
HMR_5401No3: (No3) | 0.27778 prot_P11216 [extracellular] + pmet_HMR_5401 [cytosol] -> 7 glucose-1-phosphate [cytosol] + glycogenin [cytosol] | several | - | PYGB | -
GLDBRANNo1: Glycogen Debranching Enzyme (No1) | glycogenin G4G4 [cytosol] + H2O [cytosol] + 1.0808e-07 prot_P35573 [extracellular] -> glucose [cytosol] + glycogenin G7 [cytosol] | several | - | AGL | -
HMR_5398No2: (No2) | pmet_HMR_5398 [cytosol] + 0.27778 prot_P06737 [extracellular] -> 3 glucose-1-phosphate [cytosol] + glycogenin G4G4 [cytosol] | several | - | PYGL | -
HMR_5398No3: (No3) | pmet_HMR_5398 [cytosol] + 0.27778 prot_P11216 [extracellular] -> 3 glucose-1-phosphate [cytosol] + glycogenin G4G4 [cytosol] | several | - | PYGB | -
HMR_5396No2: (No2) | 0.045537 prot_P46976 [extracellular] + pmet_HMR_5396 [cytosol] -> glycogenin G11 [cytosol] + 3 H+ [cytosol] + 3 UDP [cytosol] | several | - | GYG1 | -